One subsystem of 1809.26 (emmamglass/ProbioticsAndWomensHealth), a genome-scale metabolic model of Mycobacterium ulcerans: 7 reactions and 11 genes.
The model file names no subsystems; reactions are grouped by the subsystem or pathway that their identifiers have in BiGG, VMH, KEGG or MetaCyc, so a group may be only a fragment of its pathway.
Gene identifiers with a prefix, such as rch:RUM_09930, appear to be sequence matches in KEGG and can belong to other species.

1. ATP:propanoate adenyltransferase, EC 6.2.1.1, 6.2.1.17
   Propionate + ATP -> Propionyladenylate + PPi  (cytosol)
   Genes: rch:RUM_09930 or mul:MUL_4241 or tcb:TCARB_0218 or azz:DEW08_02685

2. Propionyladenylate:Coa Propionyltransferase, EC 6.2.1.1, 6.2.1.17
   CoA + Propionyladenylate <-> AMP + H+ + Propionyl-CoA  (cytosol)
   Genes: rch:RUM_09930 or mul:MUL_4241 or tcb:TCARB_0218 or azz:DEW08_02685

3. PTAALT-RXN, EC 2.3.1.-, 2.3.1.222, 2.3.1.8
   Phosphate + Propionyl-CoA <-> Propionyl phosphate + CoA  (cytosol)
   Genes: mmi:MMAR_0710

4. ATP:propanoate phosphotransferase, EC 2.7.2.1, 2.7.2.15
   ATP + Propionate <-> ADP + Propionyl phosphate  (cytosol)
   Genes: mul:MUL_2812

5. (2S,3R)-3-Hydroxybutane-1,2,3-tricarboxylate pyruvate-lyase, EC 4.1.3.30
   Methylisocitrate <-> Pyruvate + Succinate  (cytosol)
   Genes: pshi:SAMEA2665130_1484 or mmi:MMAR_1380 or mli:MULP_01551

6. Malonyl-Coa:Pyruvate Carboxytransferase, EC 2.1.3.1
   Pyruvate + Malonyl-CoA <-> Acetyl-CoA + Oxaloacetate  (cytosol)
   Genes: bsol:FSW04_00200

7. 2-Hydroxybutane-1,2,3-tricarboxylate hydro-lyase, EC 4.2.1.79
   2-Methylcitrate <-> cis-2-Methylaconitate + H2O  (cytosol)
   Genes: mul:MUL_2496

Genes: rch:RUM_09930, mul:MUL_4241, tcb:TCARB_0218, azz:DEW08_02685, pshi:SAMEA2665130_1484, mmi:MMAR_1380, mli:MULP_01551, mul:MUL_2496, mmi:MMAR_0710, mul:MUL_2812, bsol:FSW04_00200

Subsystem: Propanoate metabolism